AGORA2 Streptococcus mutans B: Reactions with no subsystem
Organism: Streptococcus mutans B
12 reactions and 14 genes.

- ADP [cytosol] + 4 H+ [extracellular space] + phosphate [cytosol] -> ATP [cytosol] + H2O [cytosol] + 3 H+ [cytosol]. ATP synthase (four protons for one ATP) (EC 3.6.3.14), encoded by unknown genes and SMU95_RS07130 and unknown gene and (SMU95_RS07125 or I6L88_RS02085) and SMU95_RS07145 and SMU95_RS07140 and unknown gene and SMU95_RS07135. MetaNetX MNXR81785.
- 2 H+ [cytosol] + 0.5 O2 [cytosol] + Ubiquinol-8 [cytosol] -> H2O [cytosol] + 2 H+ [extracellular space] + Ubiquinone-8 [cytosol]. cytochrome oxidase bd (ubiquinol-8: 2 protons) (EC 1.10.3.14), encoded by unknown genes and SMU95_RS02550 and unknown genes and SMU95_RS02545. MetaNetX MNXR55178.
- 2 Fe2+ + H+ + NAD+ <-> 2 Fe3+ + NADH in the cytosol. Fe2 NAD oxidoreductase, encoded by SMU95_RS03135. MetaNetX MNXR7459.
- 0.0079397 10-Formyltetrahydrofolate + 0.0079397 2-Demethylmenaquinone 8 + 0.0079397 5-Methyltetrahydrofolate + 0.0079397 acyl carrier protein + 0.0018061 Peptidoglycan polymer (n subunits) + 0.0079397 Adenosylcobalamin + 0.0018061 Anteisoheptadecanoyllipoteichoic acid (n=24), linked, unsubstituted + 0.0018061 Anteisoheptadecanoyllipoteichoic acid (n=24), linked, N-acetyl-D-glucosamine + 0.0018061 Anteisoheptadecanoyllipoteichoic acid (n=24), linked, D-alanine substituted + 0.0018061 Anteisoheptadecanoyllipoteichoic acid (n=24), linked, glucose substituted + 0.26756 L-alanine + 0.0079397 S-Adenosyl-L-methionine + 0.1934 L-arginine + 0.14833 L-asparagine + 0.14833 L-aspartate + 41.2914 ATP + 0.0079397 calcium(2+) + 0.0079397 Chloride + 0.0085871 cardiolipin (tetraoctadecanoyl, n-C18:0) + 0.0085871 cardiolipin (14-methyl-hexadecanoyl, anteiso-C17) + 0.0085871 cardiolipin (15-methyl-hexadecanoyl, iso-C17) + 0.0079397 CoA + 0.0079397 Co2+ + 0.026124 CTP + 0.0079397 Cu2+ + 0.056954 L-cysteine + 0.017013 dATP + 0.0098639 dCTP + 0.0098639 dGTP + DNA replication + 0.017013 dTTP + 0.0079397 FAD + 0.0079397 Fe2+ + 0.0079397 Fe3+ + 0.261 L-glutamine + 0.261 L-glutamate + 0.40933 Glycine + 0.0018061 glycerol teichoic acid (n=45), linked, unsubstituted + 0.0018061 glycerol teichoic acid (n=45), linked, D-ala substituted + 0.0018061 glycerol teichoic acid (n=45), linked, glucose substituted + 0.0079397 Reduced glutathione + 0.042403 GTP + 41.257 H+ + 0.081948 L-histidine + 0.0018061 Isoheptadecanoyllipoteichoic acid (n=24), linked, unsubstituted + 0.0018061 Isoheptadecanoyllipoteichoic acid (n=24), linked, N-acetyl-D-glucosamine + 0.0018061 Isoheptadecanoyllipoteichoic acid (n=24), linked, D-alanine substituted + 0.0018061 Isoheptadecanoyllipoteichoic acid (n=24), linked, glucose substituted + 0.27043 L-isoleucine + 0.0079397 potassium + 0.34746 L-leucine + 0.3237 L-lysine + 0.1135 L-methionine + 0.0079397 magnesium + 0.0079397 Mn2+ + 0.0079397 Menaquinone 8 + 0.0079397 NAD+ + 0.0079397 NADP+ + 0.0085871 phosphatidylethanolamine (dioctadecanoyl, n-C18:0) + 0.0085871 Phosphatidylethanolamine (14-methyl-hexadecanoyl, anteiso-C17) + 0.0085871 Phosphatidylethanolamine (15-methyl-hexadecanoyl, iso-C17) + 0.0085871 Phosphatidylglycerol (dioctadecanoyl, n-C18:0) + 0.0085871 Phosphatidylglycerol (14-methyl-hexadecanoyl, anteiso-C17) + 0.0085871 Phosphatidylglycerol (15-methyl-hexadecanoyl, iso-C17) + 0.17619 L-phenylalanine + 0.0079397 Protoheme + 0.16103 L-proline + Protein biosynthesis + 0.0079397 Putrescine + 0.0079397 Pyridoxal 5-phosphate + 0.0079397 Ubiquinone-8 + 0.0079397 Riboflavin + RNA transcription + 0.21675 L-serine + 0.0079397 Siroheme + 0.0079397 sulfate + 0.0079397 Spermidine + 0.0018061 Stearoyllipoteichoic acid (n=24), linked, unsubstituted + 0.0018061 Stearoyllipoteichoic acid (n=24), linked, N-acetyl-D-glucosamine + 0.0018061 Stearoyllipoteichoic acid (n=24), linked, D-alanine substituted + 0.0018061 Stearoyllipoteichoic acid (n=24), linked, glucose substituted + 0.0018061 minor teichoic acid (acetylgalactosamine glucose phosphate, n=30) + 0.0079397 5,6,7,8-Tetrahydrofolate + 0.0079397 Thiamine diphosphate + 0.18684 L-threonine + 0.054496 L-tryptophan + 0.11104 L-tyrosine + 0.0018061 Undecaprenyl diphosphate + 0.028225 UTP + 0.30772 L-valine + 0.0079397 Zinc -> 0.0072242 Peptidoglycan polymer (n-1 subunits) + 41.257 ADP + 0.0079397 apoprotein + Produced biomass + 0.0079397 Cobinamide + 0.0079397 5,6-Dimethylbenzimidazole + 45.354 H2O + 41.2491 phosphate + 0.1849 Diphosphate in the cytosol. bio1, no gene assigned.
- H+ + NADH + Riboflavin -> NAD+ + Reduced riboflavin in the cytosol. flavin reductase (NAD) (EC 1.5.1.36, 1.5.1.41), encoded by SMU95_RS01560. MetaNetX MNXR82867.
- Reduced ferredoxin + NADP+ <-> Oxidized ferredoxin + H+ + NADPH in the cytosol. ferredoxin oxidoreductase (EC 1.18.1.2), encoded by WP_002267229.1. MetaNetX MNXR2293.
- H+ + Menaquinone 8 + NADH -> Menaquinol 8 + NAD+ in the cytosol. NADH dehydrogenase (menaquinone-8 & 0 protons) (EC 1.6.5.3), encoded by WP_002277621.1 or WP_012997926.1. MetaNetX MNXR83428.
- H+ + NADH + Ubiquinone-8 -> NAD+ + Ubiquinol-8 in the cytosol. NADH dehydrogenase (ubiquinone-8 ) (EC 1.6.5.3), encoded by WP_012997926.1 or WP_002277621.1. MetaNetX MNXR83430.
- 4.5 H+ [cytosol] + NADH [cytosol] + Ubiquinone-8 [cytosol] -> 3.5 H+ [extracellular space] + NAD+ [cytosol] + Ubiquinol-8 [cytosol]. NADH dehydrogenase (ubiquinone-8 & 3.5 protons) (EC 1.6.5.3), encoded by WP_002268749.1. MetaNetX MNXR83431.
- 3 H+ [cytosol] + Menaquinone 8 [cytosol] + NADH [cytosol] -> 2 H+ [extracellular space] + Menaquinol 8 [cytosol] + NAD+ [cytosol]. NADH dehydrogenase (menaquinone-8 & 2 protons) (EC 1.6.5.3), encoded by WP_002268749.1. MetaNetX MNXR69516.
- 2-Demethylmenaquinone 8 [cytosol] + 3.8 H+ [cytosol] + NADH [cytosol] -> 2-Demethylmenaquinol 8 [cytosol] + 2.8 H+ [extracellular space] + NAD+ [cytosol]. NADH dehydrogenase (demethylmenaquinone-8 & 2.8 protons) (EC 1.6.5.3), encoded by WP_002268749.1. MetaNetX MNXR69517.
- 2-Demethylmenaquinone 8 + H+ + NADH -> 2-Demethylmenaquinol 8 + NAD+ in the cytosol. NADH dehydrogenase (demethylmenaquinone-8 & 0 protons) (EC 1.6.5.3), encoded by WP_012997926.1 or WP_002277621.1. MetaNetX MNXR26765.